One subsystem of Lactobacillus plantarum strain P76 (Tjmoutinho/Lactobacillus), a genome-scale metabolic model of Lactiplantibacillus plantarum: 7 reactions and 8 genes.
The model file names no subsystems; reactions are grouped by the subsystem or pathway that their identifiers have in BiGG, VMH, KEGG or MetaCyc, so a group may be only a fragment of its pathway.

1. dTTP:alpha-D-glucose-1-phosphate thymidylyltransferase, EC 2.7.7.24
   Glucose-1-phosphate + TTP ⇌ PPi + dTDPglucose  (cytosol)
   Genes: 1590_._335_._peg_._1648

2. dTDPglucose 4,6-hydro-lyase, EC 4.2.1.46
   dTDPglucose → H2O + dTDP-4-oxo-6-deoxy-D-glucose  (cytosol)
   Genes: 1590_._335_._peg_._1650

3. dTDP-4-dehydro-6-deoxy-D-glucose 3,5-epimerase, EC 5.1.3.13
   dTDP-4-oxo-6-deoxy-D-glucose ⇌ dTDP-4-oxo-L-rhamnose  (cytosol)
   Genes: 1590_._335_._peg_._1649

4. dTDP-6-deoxy-L-mannose:NADP+ 4-oxidoreductase, EC 1.1.1.133
   NADP + dTDP-rhamnose ⇌ NADPH + H+ + dTDP-4-oxo-L-rhamnose  (cytosol)
   Genes: 1590_._335_._peg_._1651 or 1590_._335_._peg_._1651

5. 1D-myo-Inositol 3-phosphate phosphohydrolase, EC 3.1.3.25
   H2O + Inositol 3-phosphate → Phosphate + L-Inositol  (cytosol)
   Genes: 1590_._335_._peg_._2792

6. ATP:streptomycin 6-phosphotransferase, EC 2.7.1.72
   ATP + Streptomycin ⇌ ADP + Streptomycin 6-phosphate  (cytosol)
   Genes: 1590_._335_._peg_._1976 or 1590_._335_._peg_._2572

7. ATP:D-glucose 6-phosphotransferase, EC 2.7.1.1, 2.7.1.2
   ATP + D-Glucose ⇌ ADP + H+ + D-glucose-6-phosphate  (cytosol)
   Genes: 1590_._335_._peg_._70

Subsystem: Streptomycin biosynthesis